Cysteine and methionine metabolism - Yersinia pseudotuberculosis PB1/+ (serotype 1B)
KEGG pathway ypb00270
Organism: Yersinia pseudotuberculosis PB1/+ (serotype 1B) (Prokaryotes > Bacteria > Enterobacteria > Yersinia)
Derived from the reference map by orthology, which does not show that the pathway is active here.
Class: Metabolism > Amino acid metabolism

Cysteine and methionine are sulfur-containing amino acids. Cysteine is synthesized from serine through different pathways in different organism groups. In bacteria and plants, cysteine is converted from serine (via acetylserine) by transfer of hydrogen sulfide. In animals, methionine-derived homocysteine is used as sulfur source and its condensation product with serine (cystathionine) is converted to cysteine. Cysteine is metabolized to pyruvate in multiple routes. Methionine is an essential amino acid, which animals cannot synthesize. In bacteria and plants, methionine is synthesized from aspartate. S-Adenosylmethionine (SAM), synthesized from methionine and ATP, is a methyl group donor in many important transfer reactions including DNA methylation for regulation of gene expression. SAM may also be used to regenerate methionine in the methionine salvage pathway.

Methionine salvage pathway (module M00034, complete in this genome)
1. L-Methionine => S-Adenosyl-L-methionine. Orthophosphate + Diphosphate + S-Adenosyl-L-methionine <=> ATP + L-Methionine + H2O (R00177, EC 2.5.1.6). Catalysed by S-adenosylmethionine synthetase: YPTS_3335.
2. S-Adenosyl-L-methionine => S-Adenosylmethioninamine. S-Adenosyl-L-methionine + H+ <=> S-Adenosylmethioninamine + CO2 (R00178, EC 4.1.1.50). Catalysed by S-adenosylmethionine decarboxylase: YPTS_0750.
3. S-Adenosylmethioninamine => 5'-Methylthioadenosine. S-Adenosylmethioninamine + Putrescine <=> 5'-Methylthioadenosine + Spermidine (R01920, EC 2.5.1.16). Catalysed by spermidine synthase: YPTS_0751.
4. 5'-Methylthioadenosine => 5-Methylthio-D-ribose. 5'-Methylthioadenosine + H2O <=> Adenine + 5-Methylthio-D-ribose (R01401, EC 3.2.2.9). Catalysed by adenosylhomocysteine nucleosidase: YPTS_0780.
5. 5-Methylthio-D-ribose => S-Methyl-5-thio-D-ribose 1-phosphate. ATP + 5-Methylthio-D-ribose <=> ADP + S-Methyl-5-thio-D-ribose 1-phosphate (R04143, EC 2.7.1.100). Catalysed by 5-methylthioribose kinase: YPTS_0919.
* Alternative to steps 4-5: 5'-Methylthioadenosine => S-Methyl-5-thio-D-ribose 1-phosphate. 5'-Methylthioadenosine + Orthophosphate <=> Adenine + S-Methyl-5-thio-D-ribose 1-phosphate (R01402, EC 2.4.2.28). Catalysed by purine-nucleoside/S-methyl-5'-thioadenosine phosphorylase / adenosine deaminase: YPTS_0886.
6. S-Methyl-5-thio-D-ribose 1-phosphate <=> S-Methyl-5-thio-D-ribulose 1-phosphate (R04420, EC 5.3.1.23). Catalysed by methylthioribose-1-phosphate isomerase: YPTS_0918.
7. S-Methyl-5-thio-D-ribulose 1-phosphate => 2,3-Diketo-5-methylthiopentyl-1-phosphate. S-Methyl-5-thio-D-ribulose 1-phosphate <=> 2,3-Diketo-5-methylthiopentyl-1-phosphate + H2O (R07392, EC 4.2.1.109). Catalysed by methylthioribulose-1-phosphate dehydratase: YPTS_0915.
8. 2,3-Diketo-5-methylthiopentyl-1-phosphate => 2-Hydroxy-3-keto-5-methylthiopentenyl-1-phosphate. Reaction R07393. No gene is listed for this step.
9. 2-Hydroxy-3-keto-5-methylthiopentenyl-1-phosphate => 1,2-Dihydroxy-5-(methylthio)pent-1-en-3-one. Reaction R07394. No gene is listed for this step.
* Alternative to steps 8-9: 2,3-Diketo-5-methylthiopentyl-1-phosphate => 1,2-Dihydroxy-5-(methylthio)pent-1-en-3-one. 2,3-Diketo-5-methylthiopentyl-1-phosphate + H2O <=> 1,2-Dihydroxy-5-(methylthio)pent-1-en-3-one + Orthophosphate (R07395, EC 3.1.3.77). Catalysed by enolase-phosphatase E1: YPTS_0916.
10. 1,2-Dihydroxy-5-(methylthio)pent-1-en-3-one => 4-Methylthio-2-oxobutanoic acid. 1,2-Dihydroxy-5-(methylthio)pent-1-en-3-one + Oxygen <=> 4-Methylthio-2-oxobutanoic acid + Formate (R07364, EC 1.13.11.54). Catalysed by 1,2-dihydroxy-3-keto-5-methylthiopentene dioxygenase: YPTS_0917.
11. 4-Methylthio-2-oxobutanoic acid => L-Methionine. 4-Methylthio-2-oxobutanoic acid + L-Glutamate <=> L-Methionine + 2-Oxoglutarate (R07396, EC 2.6.1.57). Catalysed by aromatic-amino-acid transaminase: YPTS_0400.

Methionine biosynthesis, aspartate => homoserine => methionine (module M00017, complete in this genome)
1. L-Aspartate => 4-Phospho-L-aspartate. ATP + L-Aspartate <=> ADP + 4-Phospho-L-aspartate (R00480, EC 2.7.2.4). Catalysed by aspartate kinase: YPTS_3836; bifunctional aspartokinase / homoserine dehydrogenase 1: YPTS_0626; bifunctional aspartokinase / homoserine dehydrogenase 2: YPTS_0109.
2. 4-Phospho-L-aspartate => L-Aspartate 4-semialdehyde. L-Aspartate 4-semialdehyde + Orthophosphate + NADP+ <=> 4-Phospho-L-aspartate + NADPH + H+ (R02291, EC 1.2.1.11). Catalysed by aspartate-semialdehyde dehydrogenase: YPTS_3990.
3. L-Aspartate 4-semialdehyde <=> L-Homoserine. L-Homoserine + NAD+ <=> L-Aspartate 4-semialdehyde + NADH + H+ (R01773, EC 1.1.1.3). Catalysed by bifunctional aspartokinase / homoserine dehydrogenase 1: YPTS_0626; bifunctional aspartokinase / homoserine dehydrogenase 2: YPTS_0109. Alternatively: L-Homoserine + NADP+ <=> L-Aspartate 4-semialdehyde + NADPH + H+ (R01775, EC 1.1.1.3). Catalysed by bifunctional aspartokinase / homoserine dehydrogenase 1: YPTS_0626; bifunctional aspartokinase / homoserine dehydrogenase 2: YPTS_0109.
4. L-Homoserine <=> O-Succinyl-L-homoserine. Succinyl-CoA + L-Homoserine <=> CoA + O-Succinyl-L-homoserine (R01777, EC 2.3.1.46). Catalysed by homoserine O-succinyltransferase/O-acetyltransferase: YPTS_3844.
5. O-Succinyl-L-homoserine => L-Cystathionine. O-Succinyl-L-homoserine + L-Cysteine <=> L-Cystathionine + Succinate (R03260, EC 2.5.1.48). Catalysed by cystathionine gamma-synthase: YPTS_0108.
6. From the product of step 3: L-Homoserine => O-Phospho-L-homoserine. ATP + L-Homoserine <=> ADP + O-Phospho-L-homoserine (R01771, EC 2.7.1.39). Catalysed by homoserine kinase: YPTS_0627.
7. O-Phospho-L-homoserine => L-Cystathionine. Reaction R13363. No gene is listed for this step.
8. L-Cystathionine => L-Homocysteine. L-Cystathionine + H2O <=> L-Homocysteine + Ammonia + Pyruvate (R01286, EC 4.4.1.13). Catalysed by cysteine-S-conjugate beta-lyase: YPTS_0359, YPTS_3524; cysteine-S-conjugate beta-lyase: YPTS_2276, YPTS_2826.
9. L-Homocysteine => L-Methionine. 5-Methyltetrahydrofolate + L-Homocysteine <=> Tetrahydrofolate + L-Methionine (R00946, EC 2.1.1.13). Catalysed by 5-methyltetrahydrofolate--homocysteine methyltransferase: YPTS_3839. Alternatively: 5-Methyltetrahydropteroyltri-L-glutamate + L-Homocysteine <=> Tetrahydropteroyltri-L-glutamate + L-Methionine (R04405, EC 2.1.1.14). Catalysed by 5-methyltetrahydropteroyltriglutamate--homocysteine methyltransferase: YPTS_0264.

Cysteine biosynthesis, serine => cysteine (module M00021, complete in this genome)
1. L-Serine <=> O-Acetyl-L-serine. L-Serine + Acetyl-CoA <=> O-Acetyl-L-serine + CoA (R00586, EC 2.3.1.30). Catalysed by serine O-acetyltransferase: YPTS_0067.
2. O-Acetyl-L-serine + Hydrogen sulfide => L-Cysteine. O-Acetyl-L-serine + Hydrogen sulfide <=> L-Cysteine + Acetate (R00897, EC 2.5.1.47). Catalysed by cysteine synthase: YPTS_2814, YPTS_1010.

Cysteine biosynthesis, methionine => cysteine (module M00609, partly present)
1. L-Methionine => S-Adenosyl-L-methionine. Reaction R00177 (YPTS_3335), as in step 1 of module M00034.
2. S-Adenosyl-L-methionine => S-Adenosyl-L-homocysteine. Reaction R10404. No gene is listed for this step.
3. S-Adenosyl-L-homocysteine => S-Ribosyl-L-homocysteine. S-Adenosyl-L-homocysteine + H2O <=> S-Ribosyl-L-homocysteine + Adenine (R00194, EC 3.2.2.9). Catalysed by adenosylhomocysteine nucleosidase: YPTS_0780.
4. S-Ribosyl-L-homocysteine => L-Homocysteine. S-Ribosyl-L-homocysteine <=> (S)-4,5-Dihydroxypentane-2,3-dione + L-Homocysteine (R01291, EC 4.4.1.21). Catalysed by S-ribosylhomocysteine lyase: YPTS_0866.
5. L-Homocysteine => L-Cystathionine. Reaction R10305. No gene is listed for this step.
6. L-Cystathionine <=> L-Cysteine. Reaction R01001. No gene is listed for this step.

Further reactions
* S-Adenosyl-L-methionine => S-Adenosyl-L-homocysteine. S-Adenosyl-L-methionine + DNA cytosine <=> S-Adenosyl-L-homocysteine + 5-Methylcytosine in DNA (R04858, EC 2.1.1.37). Catalysed by DNA (cytosine-5)-methyltransferase 1: YPTS_1903.
* S-Adenosyl-L-methionine => N-Acyl-L-homoserine lactone + 5'-Methylthioadenosine. Acyl-[acyl-carrier protein] + S-Adenosyl-L-methionine <=> Acyl-carrier protein + 5'-Methylthioadenosine + N-Acyl-L-homoserine lactone (R08940, EC 2.3.1.184). Catalysed by acyl homoserine lactone synthase: YPTS_2592, YPTS_3394.
* 1,2-Dihydroxy-5-(methylthio)pent-1-en-3-one => 3-(Methylthio)propanoate. 1,2-Dihydroxy-5-(methylthio)pent-1-en-3-one + Oxygen <=> 3-(Methylthio)propanoate + Formate + CO (R07363, EC 1.13.11.53). Catalysed by 1,2-dihydroxy-3-keto-5-methylthiopentene dioxygenase: YPTS_0917.
* L-Homoserine => O-Acetyl-L-homoserine. Acetyl-CoA + L-Homoserine <=> CoA + O-Acetyl-L-homoserine (R01776, EC 2.3.1.31). Catalysed by homoserine O-succinyltransferase/O-acetyltransferase: YPTS_3844.
* O-Acetyl-L-homoserine => L-Homocysteine. O-Acetyl-L-homoserine + Thiosulfate + Thioredoxin + H+ <=> L-Homocysteine + Sulfite + Thioredoxin disulfide + Acetate (R02026). Catalysed by cystathionine gamma-synthase: YPTS_0108.
* O-Acetyl-L-homoserine => L-Cystathionine. O-Acetyl-L-homoserine + L-Cysteine <=> L-Cystathionine + Acetate (R03217, EC 2.5.1.48). Catalysed by cystathionine gamma-synthase: YPTS_0108.
* O-Succinyl-L-homoserine => 2-Oxobutanoate. O-Succinyl-L-homoserine + H2O <=> 2-Oxobutanoate + Succinate + Ammonia (R00999, EC 2.5.1.48). Catalysed by cystathionine gamma-synthase: YPTS_0108.
* 2-Oxobutanoate <=> (S)-2-Aminobutanoate. (S)-2-Aminobutanoate + 2-Oxoglutarate <=> 2-Oxobutanoate + L-Glutamate (R10991, EC 2.6.1.42). Catalysed by branched-chain amino acid aminotransferase: YPTS_0145.
* (S)-2-Aminobutanoate => gamma-L-Glutamyl-L-2-aminobutyrate. ATP + L-Glutamate + (S)-2-Aminobutanoate <=> ADP + Orthophosphate + gamma-L-Glutamyl-L-2-aminobutyrate (R10993, EC 6.3.2.2). Catalysed by glutamate---cysteine ligase: YPTS_0865.
* O-Succinyl-L-homoserine => L-Homocysteine. O-Succinyl-L-homoserine + Hydrogen sulfide <=> L-Homocysteine + Succinate (R01288, EC 2.5.1.48). Catalysed by cystathionine gamma-synthase: YPTS_0108.
* L-Cysteine <=> Pyruvate. L-Cysteine + H2O <=> Hydrogen sulfide + Pyruvate + Ammonia (R00782, EC 4.4.1.13, 4.4.1.28). Catalysed by cysteine-S-conjugate beta-lyase: YPTS_0359, YPTS_3524; cysteine-S-conjugate beta-lyase: YPTS_2276, YPTS_2826; L-cysteine desulfidase: YPTS_1010.
* 3-Sulfino-L-alanine => 3-Sulfinylpyruvate. 3-Sulfino-L-alanine + 2-Oxoglutarate <=> 3-Sulfinylpyruvate + L-Glutamate (R02619, EC 2.6.1.1). Catalysed by aspartate aminotransferase: YPTS_1536.
* Mercaptopyruvate => Pyruvate. Mercaptopyruvate + Thioredoxin <=> Hydrogen sulfide + Pyruvate + Thioredoxin disulfide (R03105, EC 2.8.1.2). Catalysed by thiosulfate/3-mercaptopyruvate sulfurtransferase: YPTS_1323.
* L-Cysteine <=> Mercaptopyruvate. L-Cysteine + 2-Oxoglutarate <=> Mercaptopyruvate + Glutamate (R00896, EC 2.6.1.1). Catalysed by aspartate aminotransferase: YPTS_1536.
* L-Cysteate <=> 3-Sulfopyruvate. L-Cysteate + 2-Oxoglutarate <=> 3-Sulfopyruvate + L-Glutamate (R02433, EC 2.6.1.1). Catalysed by aspartate aminotransferase: YPTS_1536.
* L-Cysteine <=> D-Cysteine (R00903, EC 5.1.1.10). Catalysed by amino-acid racemase: YPTS_2720; amino-acid racemase: YPTS_2470.
* D-Cysteine => Pyruvate. D-Cysteine + H2O <=> Hydrogen sulfide + Ammonia + Pyruvate (R01874, EC 4.4.1.15). Catalysed by D-cysteine desulfhydrase: YPTS_1846.
* L-Cystine => Thiocysteine. L-Cystine + H2O <=> Pyruvate + Ammonia + Thiocysteine (R02408, EC 4.4.1.13). Catalysed by cysteine-S-conjugate beta-lyase: YPTS_0359, YPTS_3524; cysteine-S-conjugate beta-lyase: YPTS_2276, YPTS_2826.
* L-Serine => Dehydroalanine. L-Serine <=> Dehydroalanine + H2O (R00590, EC 4.3.1.17). Catalysed by L-serine dehydratase: YPTS_1771.
* O-Phospho-L-serine <=> 3-Phosphonooxypyruvate. O-Phospho-L-serine + 2-Oxoglutarate <=> 3-Phosphonooxypyruvate + L-Glutamate (R04173, EC 2.6.1.52). Catalysed by phosphoserine aminotransferase: YPTS_1515.
* 3-Phosphonooxypyruvate <=> 3-Phospho-D-glycerate. 3-Phospho-D-glycerate + NAD+ <=> 3-Phosphonooxypyruvate + NADH + H+ (R01513, EC 1.1.1.95). Catalysed by D-3-phosphoglycerate dehydrogenase / 2-oxoglutarate reductase: YPTS_1412, YPTS_3321.
* O-Phospho-L-serine => L-Cysteine. O-Phospho-L-serine + Hydrogen sulfide <=> L-Cysteine + Orthophosphate (R07274, EC 2.5.1.47). Catalysed by cysteine synthase: YPTS_2814, YPTS_1010.
* O-Acetyl-L-serine => S-Sulfo-L-cysteine. O-Acetyl-L-serine + Thiosulfate <=> S-Sulfo-L-cysteine + Acetate (R03132, EC 2.5.1.144). Catalysed by S-sulfo-L-cysteine synthase (O-acetyl-L-serine-dependent): YPTS_2831.
* L-Methionine S-oxide => L-Methionine. L-Methionine + Thioredoxin disulfide + H2O <=> L-Methionine S-oxide + Thioredoxin (R02025, EC 1.8.4.14). Catalysed by L-methionine (R)-S-oxide reductase: YPTS_2453.
* (2R)-3-Sulfolactate <=> 3-Sulfopyruvate. (2R)-3-Sulfolactate + NAD+ <=> 3-Sulfopyruvate + NADH + H+ (R07136, EC 1.1.1.37). Catalysed by malate dehydrogenase: YPTS_0490.

Compounds on the reference map, across all species
S-Adenosyl-L-methionine; S-Adenosyl-L-homocysteine; Pyruvate; L-Alanine; L-Aspartate; Glutathione; Sulfate; L-Serine; L-Methionine; Sulfite; L-Cysteine; 2-Oxobutanoate; L-Homocysteine; 5'-Methylthioadenosine; 3-Phospho-D-glycerate; L-Homoserine; Hydrogen sulfide; Methanethiol; L-Aspartate 4-semialdehyde; L-Cystine; L-Cysteate; 3-Sulfino-L-alanine; D-Cysteine; Mercaptopyruvate; O-Acetyl-L-serine; O-Phospho-L-serine; O-Acetyl-L-homoserine; O-Succinyl-L-homoserine; S-Adenosylmethioninamine; 4-Methylthio-2-oxobutanoic acid; 1-Aminocyclopropane-1-carboxylate; L-Homocystine; Thiocysteine; Dehydroalanine; L-Cystathionine; (S)-2-Aminobutanoate; L-Methionine S-oxide; 4-Phospho-L-aspartate; 5-Methylthio-D-ribose; N-Formylmethionine; 3-Phosphonooxypyruvate; S-Inosyl-L-homocysteine; S-Ribosyl-L-homocysteine; S-Methyl-5-thio-D-ribose 1-phosphate; S-Methyl-5-thio-D-ribulose 1-phosphate; Nicotianamine; Aminoacyl-L-methionine; S-Glutathionyl-L-cysteine; 3-Sulfinylpyruvate; 3-Sulfopyruvate; 3-Mercaptolactate; S-Sulfo-L-cysteine; Ethylene; 3-(Methylthio)propanoate; Sulfur dioxide; 1-Deoxy-D-xylulose 5-phosphate; HSO3-; (S)-3-Sulfolactate; (2R)-3-Sulfolactate; 1,2-Dihydroxy-5-(methylthio)pent-1-en-3-one; 2,3-Diketo-5-methylthiopentyl-1-phosphate; 2-Hydroxy-3-keto-5-methylthiopentenyl-1-phosphate; N-Acyl-L-homoserine lactone; 5'-S-Methyl-5'-thioinosine; gamma-L-Glutamyl-L-2-aminobutyrate; Ophthalmate; S-Methyl-1-thio-D-xylulose 5-phosphate

Modules complete in this genome
* Cysteine biosynthesis, serine => cysteine (M00021)
* Methionine salvage pathway (M00034)
* Methionine biosynthesis, aspartate => homoserine => methionine (M00017)

Related pathways
* Glycolysis / Gluconeogenesis; Alanine, aspartate and glutamate metabolism; Glycine, serine and threonine metabolism; Valine, leucine and isoleucine biosynthesis; Taurine and hypotaurine metabolism; Glutathione metabolism; Pyruvate metabolism; Propanoate metabolism; Pantothenate and CoA biosynthesis; Terpenoid backbone biosynthesis; Sulfur metabolism
